bin_143 (David-Lee86/min-com-choc): UMP biosynthesis II
Organism: an organism or community that the file does not name
6 reactions and 9 genes.

1. Carbon-dioxide:L-glutamine amido-ligase (ADP-forming,
   2 ATP + L-glutamine + hydrogencarbonate + H2O => L-glutamate + carbamoyl phosphate + 2 ADP + phosphate + 2 H+  (cytosol)
   Genes: (bin_143_contig2_269533_270702_+) or (bin_143_contig2_273704_273970_+) or (bin_143_contig2_272136_273707_+) or (bin_143_contig2_271369_272184_+) or (bin_143_contig2_270719_271486_+)

2. Carbamoyl-phosphate:L-aspartate carbamoyltransferase
   L-aspartate + carbamoyl phosphate => H+ + N-carbamoyl-L-aspartate + phosphate  (cytosol)

3. (S)-Dihydroorotate amidohydrolase
   H+ + N-carbamoyl-L-aspartate => (S)-dihydroorotate + H2O  (cytosol)

4. (S)-Dihydroorotate:oxygen oxidoreductase
   (S)-dihydroorotate + fumarate => orotate + succinate  (cytosol)
   Genes: (bin_143_contig7_36751_37185_-) or (bin_143_contig7_36175_36639_-)

5. Orotidine-5'-phosphate:pyrophosphate phosphoribosyltransferase
   5-phospho-α-D-ribose 1-diphosphate + orotate => orotidine 5'-phosphate + diphosphate  (cytosol)
   Genes: bin_143_contig2_183148_184029_+

6. Orotidine-5'-phosphate carboxy-lyase
   H+ + orotidine 5'-phosphate => CO2 + UMP  (cytosol)
   Genes: bin_143_contig6_78501_78998_-